Aliivibrio_salmonicida_A_A32_bc76__testmultiplegenomes_RAST_fbamodel_SEED_model (TheMEMOLab/SalmonMicrobialGenomeAtlas_SMGA): Methane metabolism
Organism: Aliivibrio salmonicida
7 reactions and 8 genes.
The model file names no subsystems; reactions are grouped by the subsystem or pathway that their identifiers have in BiGG, VMH, KEGG or MetaCyc, so a group may be only a fragment of its pathway.

reaction | equation | compartment | EC | gene rule | PMID
rxn06299_c0: Hydrogen Coenzyme F420 oxidoreductase | Coenzyme F420 + H2 ⇌ Reduced coenzyme F420 | cytosol_0 | 1.12.98.1 | Aliivibrio_salmonicida_A_A32_bc76__testmultiplegenomes.RAST.CDS.1494 | -
rxn00545_c0: ATP:D-fructose-6-phosphate 1-phosphotransferase | ATP + D-fructose-6-phosphate → ADP + H+ + D-fructose-1,6-bisphosphate | cytosol_0 | 2.7.1.11 | Aliivibrio_salmonicida_A_A32_bc76__testmultiplegenomes.RAST.CDS.2609 | -
rxn00549_c0: D-Fructose-1,6-bisphosphate 1-phosphohydrolase | H2O + D-fructose-1,6-bisphosphate → Phosphate + D-fructose-6-phosphate | cytosol_0 | 3.1.3.11 | Aliivibrio_salmonicida_A_A32_bc76__testmultiplegenomes.RAST.CDS.230 or Aliivibrio_salmonicida_A_A32_bc76__testmultiplegenomes.RAST.CDS.177 | -
rxn00786_c0: D fructose 1 6 bisphosphate D glyceraldehyde 3 phosphate lyase glycerone phosphate forming | D-fructose-1,6-bisphosphate ⇌ Glycerone-phosphate + Glyceraldehyde3-phosphate | cytosol_0 | 4.1.2.13 | Aliivibrio_salmonicida_A_A32_bc76__testmultiplegenomes.RAST.CDS.436 | -
rxn04792_c0: S-(hydroxymethyl)glutathione dehydrogenase | NAD + S-(Hydroxymethyl)glutathione ⇌ NADH + H+ + S-Formylglutathione | cytosol_0 | 1.-.-.-, 1.1.1.284 | Aliivibrio_salmonicida_A_A32_bc76__testmultiplegenomes.RAST.CDS.631 | -
rxn00377_c0: S-Formylglutathione hydrolase | H2O + S-Formylglutathione ⇌ GSH + Formate + H+ | cytosol_0 | 3.1.2.12 | Aliivibrio_salmonicida_A_A32_bc76__testmultiplegenomes.RAST.CDS.630 | -
rxn04791_c0: S-(hydroxymethyl)glutathione synthase | GSH + Formaldehyde ⇌ S-(Hydroxymethyl)glutathione | cytosol_0 | 4.4.1.22 | Aliivibrio_salmonicida_A_A32_bc76__testmultiplegenomes.RAST.CDS.3964 | -

Genes: Aliivibrio_salmonicida_A_A32_bc76__testmultiplegenomes.RAST.CDS.2609, Aliivibrio_salmonicida_A_A32_bc76__testmultiplegenomes.RAST.CDS.230, Aliivibrio_salmonicida_A_A32_bc76__testmultiplegenomes.RAST.CDS.177, Aliivibrio_salmonicida_A_A32_bc76__testmultiplegenomes.RAST.CDS.436, Aliivibrio_salmonicida_A_A32_bc76__testmultiplegenomes.RAST.CDS.1494, Aliivibrio_salmonicida_A_A32_bc76__testmultiplegenomes.RAST.CDS.631, Aliivibrio_salmonicida_A_A32_bc76__testmultiplegenomes.RAST.CDS.3964, Aliivibrio_salmonicida_A_A32_bc76__testmultiplegenomes.RAST.CDS.630